One subsystem of Ectocarpus_Saccharina_orthofinder (natJimenez/eukaryo_methods), a genome-scale metabolic model of an organism or community that the file does not name: 3 reactions and 25 genes.

reaction | equation | compartment | EC | gene rule | PMID
RXN66-146 | oxygen + (S)-nicotine + a reduced [NADPH-hemoprotein reductase] -> 2'-hydroxynicotine + H2O + an oxidized [NADPH-hemoprotein reductase] | cytosol | - | (CBJ25758.1) or (CBN74164.1) or (CBJ28407.1) | -
N,N-dimethylaniline monooxygenase | (S)-nicotine + NADPH + oxygen -> nicotine-1'-N-oxide + NADP+ + H2O | cytosol | - | (CBJ25974.1) or (CBJ32825.1) or (CBJ34202.1 and CBJ31120.1) or (CBN76497.1) or (CBJ33551.1) | -
glucuronosyltransferase | UDP-α-D-glucuronate + (S)-nicotine -> nicotine-glucuronide + UDP | cytosol | - | (CBN78143.1) or (CBN74915.1) or (CBJ30355.1) or (CBN75267.1) or (CBN78292.1 and CBJ26480.1) or (CBN75567.1) or (CBN80300.1) or (CBN78292.1 and CBJ26480.1) or (CBJ48876.1 and CBJ48874.1 and CBJ48880.1 and CBJ48877.1) or (CBJ31824.1) or (CBN78292.1 and CBJ26480.1) or (CBJ48876.1 and CBJ48874.1 and CBJ48880.1 and CBJ48877.1) or (CBN79165.1) or (CBN77257.1) or (CBJ25879.1) or (CBN78292.1 and CBJ26480.1) | -

Genes: CBJ25758.1, CBN74164.1, CBJ28407.1, CBJ25974.1, CBJ32825.1, CBJ34202.1, CBJ31120.1, CBN76497.1, CBJ33551.1, CBN78143.1, CBN74915.1, CBJ30355.1, CBN75267.1, CBN78292.1, CBJ26480.1, CBN75567.1, CBN80300.1, CBJ48876.1, CBJ48874.1, CBJ48880.1, CBJ48877.1, CBJ31824.1, CBN79165.1, CBN77257.1, CBJ25879.1

Subsystem: nicotine degradation IV